MEintmetabat2297Balanced (celawson87/reverseEcology): Pterin metabolism|Methanopterin biosynthesis2|tRNA modification Archaea Henri|Folate Biosynthesis|Queuosine-Archaeosine Biosynthesis|Folate Biosynthesis (Phoenix Copy)|Zinc regulated enzymes|Pterin metabolism 3
Organism: an organism or community that the file does not name
5 reactions and 2 genes.

reaction | equation | compartment | EC | gene rule | PMID
rxn00302: GTP 7,8-8,9-dihydrolase | H2O + GTP => Formamidopyrimidine nucleoside triphosphate | cytoplasm | 3.5.4.16 | kb|g.236106.CDS.407 or kb|g.236106.CDS.1207 | -
rxn03419: Formamidopyrimidine nucleoside triphosphate 7,8-8,9-dihydrolase | H2O + Formamidopyrimidine nucleoside triphosphate <=> H+ + 2,5-Diaminopyrimidine nucleoside triphosphate + Formate | cytoplasm | 3.5.4.16 | kb|g.236106.CDS.407 or kb|g.236106.CDS.1207 | -
rxn03421: GTP 7,8-8,9-dihydrolase | 2,5-Diaminopyrimidine nucleoside triphosphate <=> 2,5-Diamino-6-(5'-triphosphoryl-3',4'-trihydroxy-2'-oxopentyl)- amino-4-oxopyrimidine | cytoplasm | 3.5.4.16, 6.-.-.- | kb|g.236106.CDS.407 or kb|g.236106.CDS.1207 | -
rxn00299: GTP 7,8-8,9-dihydrolase | H2O + GTP => H+ + Formate + 7,8-Dihydroneopterin 3'-triphosphate | cytoplasm | 3.5.4.16 | kb|g.236106.CDS.407 or kb|g.236106.CDS.1207 | -
rxn03174: 2-Amino-4-hydroxy-6-(erythro-1,2,3-trihydroxypropyl) | H2O + 7,8-Dihydroneopterin 3'-triphosphate => 2,5-Diamino-6-(5'-triphosphoryl-3',4'-trihydroxy-2'-oxopentyl)- amino-4-oxopyrimidine | cytoplasm | 3.5.4.16 | kb|g.236106.CDS.407 or kb|g.236106.CDS.1207 | -

Genes: kb|g.236106.CDS.407, kb|g.236106.CDS.1207